A KEGG organism pathway
Organism: Streptococcus equi subsp. zooepidemicus CY (Prokaryotes > Bacteria > Bacilli > Streptococcus)
Derived from the reference map by orthology, which does not show that the pathway is active here.

Reactions:
* Carbamoyl phosphate => Carbamate. ATP + Carbamate <=> ADP + Carbamoyl phosphate (R01395, EC 2.7.2.2). Catalysed by carbamate kinase: Q426_06415.
* Ammonia => L-Glutamine. ATP + L-Glutamate + Ammonia <=> ADP + Orthophosphate + L-Glutamine (R00253, EC 6.3.1.2). Catalysed by glutamine synthetase: Q426_07845.
* L-Glutamate <=> Ammonia. L-Glutamate + NADP+ + H2O <=> 2-Oxoglutarate + Ammonia + NADPH + H+ (R00248, EC 1.4.1.4). Catalysed by glutamate dehydrogenase (NADP+): Q426_03640.
* CO2 => HCO3-. HCO3- + H+ <=> CO2 + H2O (R10092, EC 4.2.1.1). Catalysed by carbonic anhydrase: Q426_08125.

Name of this pathway: Nitrogen metabolism - Streptococcus equi subsp. zooepidemicus CY
KEGG pathway sequ00910
Class: Metabolism > Energy metabolism

The biological process of the nitrogen cycle is a complex interplay among different microorganisms catalyzing different reactions, where nitrogen is found in various oxidation states ranging from +5 in nitrate to -3 in ammonia. The core nitrogen cycle involves four reduction pathways and two oxidation pathways. Nitrogen fixation is the process of reducing atmospheric molecular nitrogen to ammonia, a biologically useful reduced form incorporated into amino acids and other vital compounds. The ability of fixing atmospheric nitrogen by the nitrogenase enzyme complex is present in restricted prokaryotes (diazotrophs). The other reduction pathways are assimilatory nitrate reduction and dissimilatory nitrate reduction both for conversion to ammonia, and denitrification. Denitrification is a respiration in which nitrate or nitrite is reduced as a terminal electron acceptor under low oxygen or anoxic conditions, producing gaseous nitrogen compounds (N2, NO and N2O) to the atmosphere. The two oxidation pathways are nitrification and anaerobic ammonium oxidation (anammox). Nitrification is the oxidation of ammonia (NH3) with oxygen into nitrite followed by the oxidation of nitrite into nitrate. The first step is performed by ammonia-oxidizing microorganisms (e.g., Nitrosomonas and Nitrosococcus) and the second step by nitrite-oxidizing microorganisms (e.g., Nitrobacter). Anammox is a biochemical process of oxidizing ammonium (NH4+) into dinitrogen gas (N2) using nitrite as an electron acceptor. It occurs in the anammoxosome, a membrane bound compartment inside the cytoplasm, of anammox bacteria (e.g., Planctomycetes).
